Histidine metabolism in Lactobacillus gasseri
Subsystem of Lactobacillus gasseri strain 505 (Tjmoutinho/Lactobacillus), a genome-scale metabolic model of Lactobacillus gasseri. It holds 3 reactions and 6 genes.
The model file names no subsystems; reactions are grouped by the subsystem or pathway that their identifiers have in BiGG, VMH, KEGG or MetaCyc, so a group may be only a fragment of its pathway.

1. N-Formyl-L-aspartate amidohydrolase (rxn00376_c), EC 3.5.1.15, 3.5.1.8
   H2O + N-Formyl-L-aspartate ⇌ L-Aspartate + Formate  (cytosol)
   Genes: 1596__SBML_DOT&SBML_DOT__peg_._2041 or 1596__SBML_DOT&SBML_DOT__peg_._250 or 1596__SBML_DOT&SBML_DOT__peg_._336

2. L-histidine carboxy-lyase (histamine-forming) (rxn00866_c), EC 4.1.1.22, 4.1.1.28
   H+ + L-Histidine ⇌ CO2 + Histamine  (cytosol)
   Genes: 1596__SBML_DOT&SBML_DOT__peg_._251 or 1596__SBML_DOT&SBML_DOT__peg_._252

3. 5-Formiminotetrahydrofolate:L-glutamate N-formiminotransferase (rxn01641_c), EC 2.1.2.5
   L-Glutamate + 5-Formiminotetrahydrofolate ⇌ Tetrahydrofolate + N-Formimino-L-glutamate  (cytosol)
   Genes: 1596__SBML_DOT&SBML_DOT__peg_._148